Pyruvate metabolism in Bacteroides uniformis ATCC 8492
Subsystem of AGORA 1.03 Bacteroides uniformis ATCC 8492, a genome-scale metabolic model of Bacteroides uniformis ATCC 8492. It holds 11 reactions and 11 genes.

reaction | equation | compartment | EC | gene rule | PMID
acetate kinase | acetate + ATP ⇌ Acetyl phosphate + ADP | cytosol | 2.7.2.1, 2.7.2.15 | 411479.1.peg.605 | -
phosphotransacetylase | Acetyl-CoA + phosphate ⇌ Acetyl phosphate + CoA | cytosol | 2.3.1.8 | 411479.1.peg.606 | -
alcohol dehydrogenase (butanol) | butanol + NAD+ ⇌ Butanal + H+ + NADH | cytosol | 1.1.1, 1.1.1.- | 411479.1.peg.1610 | -
D-Lactate dehydrogenase irreversible | 2 Ferricytochrome c + (R)-lactate → 2 Ferrocytochrome C + 2 H+ + pyruvate | cytosol | - | 411479.1.peg.3864 | -
D-Lactate Dehydrogenase | (R)-lactate + NAD+ ⇌ H+ + NADH + pyruvate | cytosol | 1.1.1.28 | 411479.1.peg.3864 | -
pyruvate formate lyase | CoA + pyruvate → Acetyl-CoA + Formate | cytosol | 2.3.1.54 | 411479.1.peg.3924 and 411479.1.peg.3925 | -
Acetyl-CoA:carbon-dioxide ligase (ADP-forming) | Acetyl-CoA + Carboxybiotin-carboxyl-carrier protein → Holocarboxylase (biotin covalent bound to Lys residue of apoC) + Malonyl-CoA | cytosol | - | 411479.1.peg.2853 | -
Pyruvate-flavodoxin oxidoreductase (EC 1.2.7.-) | Acetyl-CoA + CO2 + Reduced ferredoxin ⇌ CoA + Oxidized ferredoxin + H+ + pyruvate | cytosol | - | 411479.1.peg.1357 | -
D-lactate dehydrogenase | (R)-lactate + Ubiquinone-8 → pyruvate + Ubiquinol-8 | cytosol | - | 411479.1.peg.3864 | -
Malic Enzyme (NADP) | (S)-malate(2-) + NADP+ → CO2 + NADPH + pyruvate | cytosol | 1.1.1.40 | 411479.1.peg.1725 | -
Methylglyoxal Synthase | Dihydroxyacetone phosphate → methylglyoxal + phosphate | cytosol | 4.2.3.3 | 411479.1.peg.1112 or 411479.1.peg.3251 | -